One subsystem of KBase model GCF_000250675.2, a genome-scale metabolic model of Nocardia brasiliensis ATCC 700358: 18 reactions and 45 genes.
The model file names no subsystems; reactions are grouped by the subsystem or pathway that their identifiers have in BiGG, VMH, KEGG or MetaCyc, so a group may be only a fragment of its pathway.

reaction | equation | compartment | EC | gene rule | PMID
(S)-3-Hydroxyhexadecanoyl-CoA:NAD+ oxidoreductase | NAD + (S)-3-Hydroxyhexadecanoyl-CoA <=> NADH + H+ + 3-Oxopalmitoyl-CoA | cytosol | 1.1.1.211, 1.1.1.35 | O3I_RS00360 and O3I_RS01425 and O3I_RS22930 and O3I_RS03995 and O3I_RS39290 | -
myristoyl-CoA:acetylCoA C-myristoyltransferase | Acetyl-CoA + Myristoyl-CoA <=> CoA + 3-Oxopalmitoyl-CoA | cytosol | 2.3.1.155, 2.3.1.16 | O3I_RS01420 or (O3I_RS41835 and O3I_RS35205 and O3I_RS40770 and O3I_RS32805 and O3I_RS05310 and O3I_RS03990 and O3I_RS06445 and O3I_RS14200 and O3I_RS36650 and O3I_RS14210 and O3I_RS02925 and O3I_RS14495 and O3I_RS03445 and O3I_RS02840 and O3I_RS41300) | -
Hexanoyl-CoA:acetyl-CoA C-acyltransferase | Acetyl-CoA + Hexanoyl-CoA <=> CoA + 3-Oxooctanoyl-CoA | cytosol | 2.3.1.16 | O3I_RS01420 or (O3I_RS41835 and O3I_RS35205 and O3I_RS40770 and O3I_RS32805 and O3I_RS05310 and O3I_RS03990 and O3I_RS06445 and O3I_RS14200 and O3I_RS36650 and O3I_RS14210 and O3I_RS02925 and O3I_RS14495 and O3I_RS03445 and O3I_RS02840 and O3I_RS41300) | -
(S)-Hydroxyoctanoyl-CoA:NAD+ oxidoreductase | NAD + (S)-Hydroxyoctanoyl-CoA <=> NADH + H+ + 3-Oxooctanoyl-CoA | cytosol | 1.1.1.211, 1.1.1.35 | O3I_RS00360 and O3I_RS01425 and O3I_RS22930 and O3I_RS03995 and O3I_RS39290 | -
(S)-Hydroxydecanoyl-CoA hydro-lyase | (S)-Hydroxydecanoyl-CoA <=> H2O + (2E)-Decenoyl-CoA | cytosol | 4.2.1.17, 4.2.1.74 | O3I_RS31750 and O3I_RS26700 and O3I_RS03845 and O3I_RS02960 and O3I_RS32970 and O3I_RS16220 and O3I_RS10835 and O3I_RS35655 and O3I_RS40695 and O3I_RS10190 and O3I_RS02810 and O3I_RS20940 and O3I_RS25485 and O3I_RS31755 and O3I_RS37890 and O3I_RS29550 and O3I_RS07315 and O3I_RS32370 and O3I_RS05535 and O3I_RS40690 and O3I_RS14835 and O3I_RS33790 and O3I_RS29190 and O3I_RS32965 | -
(S)-3-Hydroxydodecanoyl-CoA hydro-lyase | (S)-3-Hydroxydodecanoyl-CoA <=> H2O + (2E)-Dodecenoyl-CoA | cytosol | 4.2.1.17, 4.2.1.74 | O3I_RS31750 and O3I_RS26700 and O3I_RS03845 and O3I_RS02960 and O3I_RS32970 and O3I_RS16220 and O3I_RS10835 and O3I_RS35655 and O3I_RS40695 and O3I_RS10190 and O3I_RS02810 and O3I_RS20940 and O3I_RS25485 and O3I_RS31755 and O3I_RS37890 and O3I_RS29550 and O3I_RS07315 and O3I_RS32370 and O3I_RS05535 and O3I_RS40690 and O3I_RS14835 and O3I_RS33790 and O3I_RS29190 and O3I_RS32965 | -
(S)-3-Hydroxytetradecanoyl-CoA:NAD+ oxidoreductase | NAD + (S)-3-Hydroxytetradecanoyl-CoA <=> NADH + H+ + 3-Oxotetradecanoyl-CoA | cytosol | 1.1.1.211, 1.1.1.35 | O3I_RS00360 and O3I_RS01425 and O3I_RS22930 and O3I_RS03995 and O3I_RS39290 | -
Lauroyl-CoA:acetyl-CoA C-acyltransferase | Acetyl-CoA + Lauroyl-CoA <=> CoA + 3-Oxotetradecanoyl-CoA | cytosol | 2.3.1.16 | O3I_RS01420 or (O3I_RS41835 and O3I_RS40770 and O3I_RS35205 and O3I_RS32805 and O3I_RS05310 and O3I_RS03990 and O3I_RS36650 and O3I_RS14200 and O3I_RS06445 and O3I_RS14210 and O3I_RS02925 and O3I_RS14495 and O3I_RS03445 and O3I_RS02840 and O3I_RS41300) | -
(S)-3-Hydroxyhexadecanoyl-CoA hydro-lyase | (S)-3-Hydroxyhexadecanoyl-CoA <=> H2O + (2E)-Hexadecenoyl-CoA | cytosol | 4.2.1.17, 4.2.1.74 | O3I_RS31750 and O3I_RS26700 and O3I_RS03845 and O3I_RS02960 and O3I_RS32970 and O3I_RS16220 and O3I_RS10835 and O3I_RS40695 and O3I_RS35655 and O3I_RS10190 and O3I_RS02810 and O3I_RS20940 and O3I_RS25485 and O3I_RS31755 and O3I_RS37890 and O3I_RS29550 and O3I_RS07315 and O3I_RS32370 and O3I_RS05535 and O3I_RS40690 and O3I_RS14835 and O3I_RS33790 and O3I_RS29190 and O3I_RS32965 | -
(S)-Hydroxydecanoyl-CoA:NAD+ oxidoreductase | NAD + (S)-Hydroxydecanoyl-CoA <=> NADH + H+ + 3-Oxodecanoyl-CoA | cytosol | 1.1.1.211, 1.1.1.35 | O3I_RS00360 and O3I_RS01425 and O3I_RS22930 and O3I_RS03995 and O3I_RS39290 | -
Octanoyl-CoA:acetyl-CoA C-acyltransferase | Acetyl-CoA + Octanoyl-CoA <=> CoA + 3-Oxodecanoyl-CoA | cytosol | 2.3.1.16 | O3I_RS01420 or (O3I_RS41835 and O3I_RS40770 and O3I_RS35205 and O3I_RS32805 and O3I_RS05310 and O3I_RS03990 and O3I_RS36650 and O3I_RS14200 and O3I_RS06445 and O3I_RS14210 and O3I_RS02925 and O3I_RS14495 and O3I_RS03445 and O3I_RS02840 and O3I_RS41300) | -
(S)-Hydroxyoctanoyl-CoA hydro-lyase | (S)-Hydroxyoctanoyl-CoA <=> H2O + (2E)-Octenoyl-CoA | cytosol | 4.2.1.17, 4.2.1.74 | O3I_RS31750 and O3I_RS26700 and O3I_RS03845 and O3I_RS02960 and O3I_RS32970 and O3I_RS16220 and O3I_RS10835 and O3I_RS40695 and O3I_RS35655 and O3I_RS10190 and O3I_RS02810 and O3I_RS20940 and O3I_RS25485 and O3I_RS31755 and O3I_RS29550 and O3I_RS37890 and O3I_RS07315 and O3I_RS32370 and O3I_RS05535 and O3I_RS40690 and O3I_RS14835 and O3I_RS33790 and O3I_RS29190 and O3I_RS32965 | -
Decanoyl-CoA:acetyl-CoA C-acyltransferase | Acetyl-CoA + Decanoyl-CoA <=> CoA + 3-Oxododecanoyl-CoA | cytosol | 2.3.1.16 | O3I_RS01420 or (O3I_RS41835 and O3I_RS35205 and O3I_RS40770 and O3I_RS32805 and O3I_RS05310 and O3I_RS03990 and O3I_RS06445 and O3I_RS14200 and O3I_RS36650 and O3I_RS14210 and O3I_RS02925 and O3I_RS14495 and O3I_RS03445 and O3I_RS02840 and O3I_RS41300) | -
(S)-3-Hydroxydodecanoyl-CoA:NAD+ oxidoreductase | NAD + (S)-3-Hydroxydodecanoyl-CoA <=> NADH + H+ + 3-Oxododecanoyl-CoA | cytosol | 1.1.1.211, 1.1.1.35 | O3I_RS00360 and O3I_RS01425 and O3I_RS22930 and O3I_RS03995 and O3I_RS39290 | -
(S)-Hydroxyhexanoyl-CoA:NAD+ oxidoreductase | NAD + (S)-Hydroxyhexanoyl-CoA <=> NADH + H+ + 3-Oxohexanoyl-CoA | cytosol | 1.1.1.211, 1.1.1.35 | O3I_RS00360 and O3I_RS01425 and O3I_RS22930 and O3I_RS03995 and O3I_RS39290 | -
butanoyl-CoA:acetyl-CoA C-butanoyltransferase | Acetyl-CoA + Butyryl-CoA <=> CoA + 3-Oxohexanoyl-CoA | cytosol | 2.3.1.16, 2.3.1.9 | O3I_RS01420 or (O3I_RS41835 and O3I_RS35205 and O3I_RS40770 and O3I_RS32805 and O3I_RS05310 and O3I_RS03990 and O3I_RS06445 and O3I_RS14200 and O3I_RS36650 and O3I_RS14210 and O3I_RS02925 and O3I_RS14495 and O3I_RS03445 and O3I_RS02840 and O3I_RS41300) or (O3I_RS41835 and O3I_RS35205 and O3I_RS40770 and O3I_RS32805 and O3I_RS03990 and O3I_RS14200 and O3I_RS06445 and O3I_RS36650 and O3I_RS14495 and O3I_RS02840 and O3I_RS41300) | -
(S)-3-Hydroxytetradecanoyl-CoA hydro-lyase | (S)-3-Hydroxytetradecanoyl-CoA <=> H2O + (2E)-Tetradecenoyl-CoA | cytosol | 4.2.1.17, 4.2.1.74 | O3I_RS31750 and O3I_RS26700 and O3I_RS03845 and O3I_RS02960 and O3I_RS32970 and O3I_RS16220 and O3I_RS10835 and O3I_RS35655 and O3I_RS40695 and O3I_RS10190 and O3I_RS02810 and O3I_RS20940 and O3I_RS25485 and O3I_RS31755 and O3I_RS37890 and O3I_RS29550 and O3I_RS07315 and O3I_RS32370 and O3I_RS05535 and O3I_RS40690 and O3I_RS14835 and O3I_RS33790 and O3I_RS29190 and O3I_RS32965 | -
(S)-Hydroxyhexanoyl-CoA hydro-lyase | (S)-Hydroxyhexanoyl-CoA => H2O + (2E)-Hexenoyl-CoA | cytosol | 4.2.1.-, 4.2.1.17, 4.2.1.74 | - | -

Genes: O3I_RS00360, O3I_RS01425, O3I_RS22930, O3I_RS03995, O3I_RS39290, O3I_RS01420, O3I_RS41835, O3I_RS35205, O3I_RS40770, O3I_RS32805, O3I_RS05310, O3I_RS03990, O3I_RS06445, O3I_RS14200, O3I_RS36650, O3I_RS14210, O3I_RS02925, O3I_RS14495, O3I_RS03445, O3I_RS02840, O3I_RS41300, O3I_RS31750, O3I_RS26700, O3I_RS03845, O3I_RS02960, O3I_RS32970, O3I_RS16220, O3I_RS10835, O3I_RS35655, O3I_RS40695, O3I_RS10190, O3I_RS02810, O3I_RS20940, O3I_RS25485, O3I_RS31755, O3I_RS37890, O3I_RS29550, O3I_RS07315, O3I_RS32370, O3I_RS05535, O3I_RS40690, O3I_RS14835, O3I_RS33790, O3I_RS29190, O3I_RS32965

Subsystem: Fatty acid elongation